AGORA2 Helicobacter pylori Hp A 4: Cholesterol metabolism
Organism: Helicobacter pylori Hp A 4
4 reactions and 3 genes.
Reactions are grouped by the subsystem they have in other AGORA2 strains.

- Dimethylallyl diphosphate + Isopentenyl diphosphate => Geranyl diphosphate + Diphosphate in the cytoplasm. Dimethylallyltranstransferase (EC 2.5.1.1), encoded by unknown gene and DV56_RS07870 and unknown genes.
- Geranyl diphosphate + Isopentenyl diphosphate => Farnesyl diphosphate + Diphosphate in the cytoplasm. Geranyltranstransferase (EC 2.5.1.10), encoded by unknown genes and DV56_RS07870 and unknown gene) or DV56_RS07870.
- Farnesyl diphosphate + Isopentenyl diphosphate => Diphosphate + trans,trans,cis-Geranylgeranyl diphosphate in the cytoplasm. Farnesyltranstransferase (Trans, Trans, Cis-Geranylgeranyl Diphosphate-Generating) (EC 2.5.1.-), encoded by DV56_RS08760.
- H+ + NADH + O2 + squalene => (S)-2,3-epoxysqualene + H2O + NAD+ in the cytoplasm. Squalene epoxidase (nad[c]), encoded by WP_000494605.1.

Genes: DV56_RS07870, DV56_RS08760, WP_000494605.1